AGORA2 Escherichia coli P0304799 3: Sulfur metabolism
Organism: Escherichia coli P0304799 3
7 reactions and 10 genes.

1. Adenosine phosphosulfate reductase (Menaquinol) (APSRmq), EC 1.8.4.8
   Menaquinol 8 + Phosphoadenosine phosphosulfate -> 2 H+ + Menaquinone 8 + adenosine 3,5-bismonophosphate(4-) + Sulfite  (cytosol)
   Genes: 1125651.3.3431_12.peg or 1125651.3.3432_12.peg

2. sulfite reductase (NADPH2) (SULRi), EC 1.8.1.2
   5 H+ + 3 NADPH + Sulfite -> 3 H2O + Hydrogen sulfide + 3 NADP+  (cytosol)
   Genes: 1125651.3.3433_14.peg or 1125651.3.3434_15.peg

3. Thiosulfate Sulfurtransferase (THSFST), EC 2.8.1.1
   hydrogen cyanide + thiosulfate(2-) <-> H+ + Sulfite + thiocyanate  (cytosol)
   Genes: ECP03047993_RS22255
   MetaNetX MNXR68599

4. Sulfate adenyltransferase (SADT2), EC 2.7.7.4
   ATP + GTP + H2O + sulfate -> 5-adenylyl sulfate(2-) + GDP + phosphate + Diphosphate  (cytosol)
   Genes: ECP03047993_RS18230 and ECP03047993_RS18235
   MetaNetX MNXR69878

5. Taurine dioxygenase (TAUDO), EC 1.14.11.17
   2-Oxoglutarate + O2 + Taurine -> Aminoacetaldehyde + CO2 + H+ + Sulfite + Succinate  (cytosol)
   Genes: ECP03047993_RS05230
   MetaNetX MNXR69939

6. FMN-dependent monooxygenase taurine (TFMO2)
   Reduced FMN + O2 + Taurine -> Aminoacetaldehyde + FMN + H2O + H+ + Sulfite  (cytosol)
   Genes: ECP03047993_RS08635
   MetaNetX MNXR82821

7. Thioredoxin reductase (EC 1.8.1.9) (TRDRr)
   H+ + NADPH + Oxidized thioredoxin <-> NADP+ + Reduced thioredoxin  (cytosol)
   Genes: ECP03047993_RS08195
   MetaNetX MNXR84310